One subsystem of iECDH1ME8569_1439 (pascalaldo/bigg_models_data), a genome-scale metabolic model of an organism or community that the file does not name: 134 reactions and 53 genes.

reaction | equation | compartment | EC | gene rule | PMID
3-oxoacyl-[acyl-carrier-protein] reductase (n-C4:0) | NADPH + H+ + Acetoacetyl-ACP <-> NADP+ + (3R)-3-Hydroxyacyl-[acyl-carrier protein] | cytosol | 1.1.1.100 | ECDH1ME8569_1028 | -
3-hydroxyacyl-[acyl-carrier-protein] dehydratase (n-C4:0) | (3R)-3-Hydroxyacyl-[acyl-carrier protein] -> H2O + But-2-enoyl-[acyl-carrier protein] | cytosol | 4.2.1.58 | ECDH1ME8569_0905 or ECDH1ME8569_0173 | -
enoyl-[acyl-carrier-protein] reductase (NADH) (n-C4:0) | But-2-enoyl-[acyl-carrier protein] + H+ + NADH -> NAD+ + Butyryl-ACP (n-C4:0ACP) | cytosol | 2.3.1.- | ECDH1ME8569_1230 | -
3-oxoacyl-[acyl-carrier-protein] synthase (n-C6:0) | Butyryl-ACP (n-C4:0ACP) + H+ + Malonyl-[acyl-carrier protein] -> CO2 + acyl carrier protein + 3-Oxohexanoyl-[acyl-carrier protein] | cytosol | 2.3.1.86 | ECDH1ME8569_1030 or ECDH1ME8569_2261 | -
3-oxoacyl-[acyl-carrier-protein] reductase (n-C6:0) | NADPH + H+ + 3-Oxohexanoyl-[acyl-carrier protein] <-> (R)-3-Hydroxyhexanoyl-[acyl-carrier protein] + NADP+ | cytosol | 1.1.1.100, 2.3.1.-, 2.3.1.85 | ECDH1ME8569_1028 | -
3-hydroxyacyl-[acyl-carrier-protein] dehydratase (n-C6:0) | (R)-3-Hydroxyhexanoyl-[acyl-carrier protein] -> H2O + trans-Hex-2-enoyl-[acyl-carrier protein] | cytosol | 2.3.1.-, 2.3.1.85, 2.3.1.86 | ECDH1ME8569_0905 or ECDH1ME8569_0173 | -
enoyl-[acyl-carrier-protein] reductase (NADH) (n-C6:0) | trans-Hex-2-enoyl-[acyl-carrier protein] + H+ + NADH -> Hexanoyl-ACP (n-C6:0ACP) + NAD+ | cytosol | 2.3.1.- | ECDH1ME8569_1230 | -
3-oxoacyl-[acyl-carrier-protein] synthase (n-C8:0) | Hexanoyl-ACP (n-C6:0ACP) + H+ + Malonyl-[acyl-carrier protein] -> 3-Oxooctanoyl-[acyl-carrier protein] + CO2 + acyl carrier protein | cytosol | 2.3.1.86 | ECDH1ME8569_2261 or ECDH1ME8569_1030 | -
3-oxoacyl-[acyl-carrier-protein] reductase (n-C8:0) | NADPH + 3-Oxooctanoyl-[acyl-carrier protein] + H+ <-> NADP+ + (R)-3-Hydroxyoctanoyl-[acyl-carrier protein] | cytosol | 1.1.1.100, 2.3.1.-, 2.3.1.85 | ECDH1ME8569_1028 | -
3-hydroxyacyl-[acyl-carrier-protein] dehydratase (n-C8:0) | (R)-3-Hydroxyoctanoyl-[acyl-carrier protein] -> H2O + trans-Oct-2-enoyl-[acyl-carrier protein] | cytosol | 2.3.1.-, 2.3.1.85, 2.3.1.86 | ECDH1ME8569_0905 or ECDH1ME8569_0173 | -
enoyl-[acyl-carrier-protein] reductase (NADH) (n-C8:0) | H+ + NADH + trans-Oct-2-enoyl-[acyl-carrier protein] -> NAD+ + Octanoyl-ACP (n-C8:0ACP) | cytosol | 2.3.1.- | ECDH1ME8569_1230 | -
3-oxoacyl-[acyl-carrier-protein] synthase (n-C10:0) | H+ + Octanoyl-ACP (n-C8:0ACP) + Malonyl-[acyl-carrier protein] -> 3-Oxodecanoyl-[acyl-carrier protein] + CO2 + acyl carrier protein | cytosol | 2.3.1.86 | ECDH1ME8569_2261 or ECDH1ME8569_1030 | -
3-oxoacyl-[acyl-carrier-protein] reductase (n-C10:0) | 3-Oxodecanoyl-[acyl-carrier protein] + NADPH + H+ <-> NADP+ + (R)-3-Hydroxydecanoyl-[acyl-carrier protein] | cytosol | 1.1.1.100, 2.3.1.-, 2.3.1.85 | ECDH1ME8569_1028 | -
3-hydroxyacyl-[acyl-carrier-protein] dehydratase (n-C10:0) | (R)-3-Hydroxydecanoyl-[acyl-carrier protein] -> trans-Dec-2-enoyl-[acyl-carrier protein] + H2O | cytosol | 2.3.1.-, 2.3.1.85, 2.3.1.86 | ECDH1ME8569_0905 or ECDH1ME8569_0173 | -
enoyl-[acyl-carrier-protein] reductase (NADH) (n-C10:0) | H+ + trans-Dec-2-enoyl-[acyl-carrier protein] + NADH -> NAD+ + Decanoyl-ACP (n-C10:0ACP) | cytosol | 2.3.1.- | ECDH1ME8569_1230 | -
3-oxoacyl-[acyl-carrier-protein] synthase (n-C12:0) | H+ + Decanoyl-ACP (n-C10:0ACP) + Malonyl-[acyl-carrier protein] -> CO2 + 3-Oxododecanoyl-[acyl-carrier protein] + acyl carrier protein | cytosol | 2.3.1.86 | ECDH1ME8569_1030 or ECDH1ME8569_2261 | -
3-oxoacyl-[acyl-carrier-protein] reductase (n-C12:0) | 3-Oxododecanoyl-[acyl-carrier protein] + NADPH + H+ <-> NADP+ + (R)-3-Hydroxydodecanoyl-[acyl-carrier protein] | cytosol | 1.1.1.100, 2.3.1.-, 2.3.1.85 | ECDH1ME8569_1028 | -
3-hydroxyacyl-[acyl-carrier-protein] dehydratase (n-C12:0) | (R)-3-Hydroxydodecanoyl-[acyl-carrier protein] -> trans-Dodec-2-enoyl-[acyl-carrier protein] + H2O | cytosol | 2.3.1.-, 2.3.1.85, 2.3.1.86 | ECDH1ME8569_0173 or ECDH1ME8569_0905 | -
enoyl-[acyl-carrier-protein] reductase (NADH) (n-C12:0) | trans-Dodec-2-enoyl-[acyl-carrier protein] + H+ + NADH -> NAD+ + Dodecanoyl-ACP (n-C12:0ACP) | cytosol | 2.3.1.- | ECDH1ME8569_1230 | -
3-oxoacyl-[acyl-carrier-protein] synthase (n-C14:0) | Dodecanoyl-ACP (n-C12:0ACP) + H+ + Malonyl-[acyl-carrier protein] -> CO2 + acyl carrier protein + 3-Oxotetradecanoyl-[acyl-carrier protein] | cytosol | 2.3.1.86 | ECDH1ME8569_2261 or ECDH1ME8569_1030 | -
3-oxoacyl-[acyl-carrier-protein] reductase (n-C14:0) | NADPH + H+ + 3-Oxotetradecanoyl-[acyl-carrier protein] <-> (R)-3-Hydroxytetradecanoyl-[acyl-carrier protein] + NADP+ | cytosol | 1.1.1.100, 2.3.1.-, 2.3.1.85 | ECDH1ME8569_1028 | -
3-hydroxyacyl-[acyl-carrier-protein] dehydratase (n-C14:0) | (R)-3-Hydroxytetradecanoyl-[acyl-carrier protein] -> trans-Tetradec-2-enoyl-[acyl-carrier protein] + H2O | cytosol | 2.3.1.-, 2.3.1.85, 2.3.1.86 | ECDH1ME8569_0905 or ECDH1ME8569_0173 | -
enoyl-[acyl-carrier-protein] reductase (NADH) (n-C14:0) | trans-Tetradec-2-enoyl-[acyl-carrier protein] + H+ + NADH -> NAD+ + Myristoyl-ACP (n-C14:0ACP) | cytosol | 2.3.1.- | ECDH1ME8569_1230 | -
3-oxoacyl-[acyl-carrier-protein] synthase (n-C16:0) | Myristoyl-ACP (n-C14:0ACP) + H+ + Malonyl-[acyl-carrier protein] -> CO2 + 3-Oxohexadecanoyl-[acyl-carrier protein] + acyl carrier protein | cytosol | 2.3.1.86 | ECDH1ME8569_2261 or ECDH1ME8569_1030 | -
3-oxoacyl-[acyl-carrier-protein] reductase (n-C16:0) | NADPH + 3-Oxohexadecanoyl-[acyl-carrier protein] + H+ <-> R-3-hydroxypalmitoyl-[acyl-carrier protein] + NADP+ | cytosol | 1.1.1.100, 2.3.1.-, 2.3.1.85 | ECDH1ME8569_1028 | -
3-hydroxyacyl-[acyl-carrier-protein] dehydratase (n-C16:0) | R-3-hydroxypalmitoyl-[acyl-carrier protein] -> trans-Hexadec-2-enoyl-[acyl-carrier protein] + H2O | cytosol | 2.3.1.-, 2.3.1.85, 2.3.1.86 | ECDH1ME8569_0905 or ECDH1ME8569_0173 | -
enoyl-[acyl-carrier-protein] reductase (NADH) (n-C16:0) | trans-Hexadec-2-enoyl-[acyl-carrier protein] + H+ + NADH -> NAD+ + Palmitoyl-ACP (n-C16:0ACP) | cytosol | 1.3.1.9 | ECDH1ME8569_1230 | -
3-oxoacyl-[acyl-carrier-protein] synthase (n-C18:0) | Malonyl-[acyl-carrier protein] + Palmitoyl-ACP (n-C16:0ACP) + H+ -> CO2 + acyl carrier protein + 3-Oxooctadecanoyl-[acyl-carrier protein] | cytosol | 2.3.1.41 | ECDH1ME8569_1030 or ECDH1ME8569_2261 | -
3-oxoacyl-[acyl-carrier-protein] reductase (n-C18:0) | NADPH + H+ + 3-Oxooctadecanoyl-[acyl-carrier protein] <-> (R)-3-Hydroxyoctadecanoyl-[acyl-carrier protein] + NADP+ | cytosol | 1.1.1.100 | ECDH1ME8569_1028 | -
3-hydroxyacyl-[acyl-carrier-protein] dehydratase (n-C18:0) | (R)-3-Hydroxyoctadecanoyl-[acyl-carrier protein] -> trans-octadec-2-enoyl-[acyl-carrier protein] + H2O | cytosol | 2.3.1.-, 4.2.1.-, 4.2.1.61 | ECDH1ME8569_0905 or ECDH1ME8569_0173 | -
enoyl-[acyl-carrier-protein] reductase (NADH) (n-C18:0) | H+ + trans-octadec-2-enoyl-[acyl-carrier protein] + NADH -> NAD+ + Octadecanoyl-ACP (n-C18:0ACP) | cytosol | 1.3.1.9 | ECDH1ME8569_1230 | -
enoyl-[acyl-carrier-protein] reductase (NADPH) (n-C18:0) | NADPH + H+ + trans-octadec-2-enoyl-[acyl-carrier protein] -> NADP+ + Octadecanoyl-ACP (n-C18:0ACP) | cytosol | 1.3.1.10 | ECDH1ME8569_1230 | -
acyl-[acyl-carrier-protein] synthetase (n-C14:0) | ATP + tetradecanoate (n-C14:0) + acyl carrier protein -> Diphosphate + Myristoyl-ACP (n-C14:0ACP) + AMP | cytosol | 6.2.1.20 | ECDH1ME8569_2743 and ECDH1ME8569_1029 | -
fatty-acyl-ACP hydrolase | Myristoyl-ACP (n-C14:0ACP) + H2O -> H+ + tetradecanoate (n-C14:0) + acyl carrier protein | cytosol | 3.1.2.14 | ECDH1ME8569_0389 | -
acyl-[acyl-carrier-protein] synthetase  (n-C14:1) | tetradecenoate (n-C14:1) + ATP + acyl carrier protein -> Diphosphate + cis-tetradec-7-enoyl-[acyl-carrier protein] (n-C14:1) + AMP | cytosol | 6.2.1.20 | ECDH1ME8569_2743 and ECDH1ME8569_1029 | -
3-oxoacyl-[acyl-carrier-protein] synthase (n-C16:1) | H+ + Malonyl-[acyl-carrier protein] + cis-tetradec-7-enoyl-[acyl-carrier protein] (n-C14:1) -> 3-oxo-cis-palm-9-eoyl-[acyl-carrier protein] + CO2 + acyl carrier protein | cytosol | 2.3.1.41 | ECDH1ME8569_2261 | -
3-oxoacyl-[acyl-carrier-protein] reductase (n-C16:1) | 3-oxo-cis-palm-9-eoyl-[acyl-carrier protein] + NADPH + H+ -> (R)-3-hydroxy-cis-palm-9-eoyl-[acyl-carrier protein] + NADP+ | cytosol | 1.1.1.100 | ECDH1ME8569_1028 | -
3-hydroxyacyl-[acyl-carrier-protein] dehydratase (n-C16:1) | (R)-3-hydroxy-cis-palm-9-eoyl-[acyl-carrier protein] -> H2O + trans-3-cis-9-palmitoleoyl-[acyl-carrier protein] | cytosol | 4.2.1.61 | ECDH1ME8569_0173 or ECDH1ME8569_0905 | -
enoyl-[acyl-carrier-protein] reductase (NADH) (n-C16:1) | trans-3-cis-9-palmitoleoyl-[acyl-carrier protein] + H+ + NADH -> NAD+ + cis-hexadec-9-enoyl-[acyl-carrier protein] (n-C16:1) | cytosol | 1.3.1.9 | ECDH1ME8569_1230 | -
3-oxoacyl-[acyl-carrier-protein] synthase (n-C18:1) | cis-hexadec-9-enoyl-[acyl-carrier protein] (n-C16:1) + H+ + Malonyl-[acyl-carrier protein] -> CO2 + 3-oxo-cis-vacc-11-enoyl-[acyl-carrier protein] + acyl carrier protein | cytosol | 2.3.1.179 | ECDH1ME8569_1030 | -
3-oxoacyl-[acyl-carrier-protein] reductase (n-C18:1) | 3-oxo-cis-vacc-11-enoyl-[acyl-carrier protein] + NADPH + H+ -> (R)-3-hydroxy-cis-vacc-11-enoyl-[acyl-carrier protein] + NADP+ | cytosol | 1.1.1.100 | ECDH1ME8569_1028 | -
3-hydroxyacyl-[acyl-carrier-protein] dehydratase (n-C18:1) | (R)-3-hydroxy-cis-vacc-11-enoyl-[acyl-carrier protein] -> trans-3-cis-11-vacceoyl-[acyl-carrier protein] + H2O | cytosol | 4.2.1.61 | ECDH1ME8569_0905 or ECDH1ME8569_0173 | -
enoyl-[acyl-carrier-protein] reductase (NADH) (n-C18:1) | trans-3-cis-11-vacceoyl-[acyl-carrier protein] + H+ + NADH -> NAD+ + cis-octadec-11-enoyl-[acyl-carrier protein] (n-C18:1) | cytosol | 1.3.1.9 | ECDH1ME8569_1230 | -
enoyl-[acyl-carrier-protein] reductase (NADPH) (n-C18:1) | trans-3-cis-11-vacceoyl-[acyl-carrier protein] + NADPH + H+ -> cis-octadec-11-enoyl-[acyl-carrier protein] (n-C18:1) + NADP+ | cytosol | 1.3.1.10 | ECDH1ME8569_1230 | -
acyl-[acyl-carrier-protein] synthetase  (n-C16:0) | ATP + Hexadecanoate (n-C16:0) + acyl carrier protein -> Diphosphate + Palmitoyl-ACP (n-C16:0ACP) + AMP | cytosol | 6.2.1.20 | ECDH1ME8569_2743 and ECDH1ME8569_1029 | -
fatty-acyl-ACP hydrolase | Palmitoyl-ACP (n-C16:0ACP) + H2O -> H+ + Hexadecanoate (n-C16:0) + acyl carrier protein | cytosol | 3.1.2.14 | ECDH1ME8569_0389 | -
acyl-[acyl-carrier-protein] synthetase  (n-C16:1) | Hexadecenoate (n-C16:1) + ATP + acyl carrier protein -> cis-hexadec-9-enoyl-[acyl-carrier protein] (n-C16:1) + Diphosphate + AMP | cytosol | - | ECDH1ME8569_2743 and ECDH1ME8569_1029 | -
fatty-acyl-ACP hydrolase | cis-hexadec-9-enoyl-[acyl-carrier protein] (n-C16:1) + H2O -> Hexadecenoate (n-C16:1) + H+ + acyl carrier protein | cytosol | 3.1.2.14 | ECDH1ME8569_0389 | -
acyl-[acyl-carrier-protein] synthetase  (n-C18:1) | ATP + octadecenoate (n-C18:1) + acyl carrier protein -> cis-octadec-11-enoyl-[acyl-carrier protein] (n-C18:1) + Diphosphate + AMP | cytosol | - | ECDH1ME8569_2743 and ECDH1ME8569_1029 | -
acyl-[acyl-carrier-protein] synthetase  (n-C18:0) | octadecanoate (n-C18:0) + ATP + acyl carrier protein -> Diphosphate + Octadecanoyl-ACP (n-C18:0ACP) + AMP | cytosol | 6.2.1.20 | ECDH1ME8569_2743 and ECDH1ME8569_1029 | -
acyl-[acyl-carrier-protein] synthetase  (n-C12:0) | Dodecanoate (n-C12:0) + ATP + acyl carrier protein -> Dodecanoyl-ACP (n-C12:0ACP) + Diphosphate + AMP | cytosol | 6.2.1. | ECDH1ME8569_2743 and ECDH1ME8569_1029 | -
fatty-acyl-ACP hydrolase | Dodecanoyl-ACP (n-C12:0ACP) + H2O -> Dodecanoate (n-C12:0) + H+ + acyl carrier protein | cytosol | 3.1.2.21 | ECDH1ME8569_0389 | -
acyl-[acyl-carrier-protein] synthetase  (n-C10:0) | Decanoate (n-C10:0) + ATP + acyl carrier protein -> Diphosphate + Decanoyl-ACP (n-C10:0ACP) + AMP | cytosol | 6.2.1.20 | ECDH1ME8569_2743 and ECDH1ME8569_1029 | -
fatty-acyl-ACP hydrolase | Decanoyl-ACP (n-C10:0ACP) + H2O -> Decanoate (n-C10:0) + H+ + acyl carrier protein | cytosol | 3.1.2.21 | ECDH1ME8569_0389 | -
acyl-[acyl-carrier-protein] synthetase  (n-C8:0) | octanoate (n-C8:0) + ATP + acyl carrier protein -> Diphosphate + Octanoyl-ACP (n-C8:0ACP) + AMP | cytosol | 6.2.1. | ECDH1ME8569_2743 and ECDH1ME8569_1029 | -
fatty-acyl-ACP hydrolase | Octanoyl-ACP (n-C8:0ACP) + H2O -> octanoate (n-C8:0) + H+ + acyl carrier protein | cytosol | 3.1.2.21 | ECDH1ME8569_0389 | -
enoyl-[acyl-carrier-protein] reductase (NADPH) (n-C16:1) | NADPH + H+ + trans-3-cis-9-palmitoleoyl-[acyl-carrier protein] -> cis-hexadec-9-enoyl-[acyl-carrier protein] (n-C16:1) + NADP+ | cytosol | 1.3.1.10 | ECDH1ME8569_1230 | -
fatty-acyl-ACP hydrolase | H2O + cis-tetradec-7-enoyl-[acyl-carrier protein] (n-C14:1) -> tetradecenoate (n-C14:1) + H+ + acyl carrier protein | cytosol | 3.1.2.14 | ECDH1ME8569_0389 | -
enoyl-[acyl-carrier-protein] reductase (NADPH) (n-C16:0) | trans-Hexadec-2-enoyl-[acyl-carrier protein] + NADPH + H+ -> NADP+ + Palmitoyl-ACP (n-C16:0ACP) | cytosol | 1.3.1.10 | ECDH1ME8569_1230 | -
enoyl-[acyl-carrier-protein] reductase (NADPH) (n-C14:0) | trans-Tetradec-2-enoyl-[acyl-carrier protein] + H+ + NADPH -> Myristoyl-ACP (n-C14:0ACP) + NADP+ | cytosol | 2.3.1.86 | ECDH1ME8569_1230 | -
enoyl-[acyl-carrier-protein] reductase (NADPH) (n-C12:0) | trans-Dodec-2-enoyl-[acyl-carrier protein] + NADPH + H+ -> NADP+ + Dodecanoyl-ACP (n-C12:0ACP) | cytosol | 2.3.1.86 | ECDH1ME8569_1230 | -
enoyl-[acyl-carrier-protein] reductase (NADPH) (n-C10:0) | NADPH + trans-Dec-2-enoyl-[acyl-carrier protein] + H+ -> NADP+ + Decanoyl-ACP (n-C10:0ACP) | cytosol | 2.3.1.86 | ECDH1ME8569_1230 | -
trans-2-decenoyl-ACP isomerase | trans-Dec-2-enoyl-[acyl-carrier protein] <-> cis-dec-3-enoyl-[acyl-carrier protein] (n-C10:1) | cytosol | - | ECDH1ME8569_0905 | -
3-oxoacyl-[acyl-carrier-protein] synthase (n-C12:1) | cis-dec-3-enoyl-[acyl-carrier protein] (n-C10:1) + H+ + Malonyl-[acyl-carrier protein] -> 3-oxo-cis-dodec-5-enoyl-[acyl-carrier protein] + CO2 + acyl carrier protein | cytosol | 2.3.1.41 | ECDH1ME8569_2261 | -
3-oxoacyl-[acyl-carrier-protein] reductase (n-C12:1) | 3-oxo-cis-dodec-5-enoyl-[acyl-carrier protein] + NADPH + H+ -> NADP+ + (R)-3-hydroxy-cis-dodec-5-enoyl-[acyl-carrier protein] | cytosol | 1.1.1.100 | ECDH1ME8569_1028 | -
3-hydroxyacyl-[acyl-carrier-protein] dehydratase (n-C12:1) | (R)-3-hydroxy-cis-dodec-5-enoyl-[acyl-carrier protein] -> H2O + trans-3-cis-5-dodecenoyl-[acyl-carrier protein] | cytosol | 4.2.1.61 | ECDH1ME8569_0173 or ECDH1ME8569_0905 | -
enoyl-[acyl-carrier-protein] reductase (NADH) (n-C12:1) | H+ + trans-3-cis-5-dodecenoyl-[acyl-carrier protein] + NADH -> NAD+ + cis-dodec-5-enoyl-[acyl-carrier protein] (n-C12:1) | cytosol | 1.3.1.9 | ECDH1ME8569_1230 | -
3-oxoacyl-[acyl-carrier-protein] synthase (n-C14:1) | cis-dodec-5-enoyl-[acyl-carrier protein] (n-C12:1) + H+ + Malonyl-[acyl-carrier protein] -> CO2 + 3-oxo-cis-myristol-7-eoyl-[acyl-carrier protein] + acyl carrier protein | cytosol | 2.3.1.41 | ECDH1ME8569_2261 | -
3-oxoacyl-[acyl-carrier-protein] reductase (n-C14:1) | NADPH + 3-oxo-cis-myristol-7-eoyl-[acyl-carrier protein] + H+ -> NADP+ + (R)-3-hydroxy-cis-myristol-7-eoyl-[acyl-carrier protein] | cytosol | 1.1.1.100 | ECDH1ME8569_1028 | -
3-hydroxyacyl-[acyl-carrier-protein] dehydratase (n-C14:1) | (R)-3-hydroxy-cis-myristol-7-eoyl-[acyl-carrier protein] -> trans-3-cis-7-myristoleoyl-[acyl-carrier protein] + H2O | cytosol | 4.2.1.61 | ECDH1ME8569_0905 or ECDH1ME8569_0173 | -
enoyl-[acyl-carrier-protein] reductase (NADH) (n-C14:1) | trans-3-cis-7-myristoleoyl-[acyl-carrier protein] + H+ + NADH -> NAD+ + cis-tetradec-7-enoyl-[acyl-carrier protein] (n-C14:1) | cytosol | 1.3.1.9 | ECDH1ME8569_1230 | -
enoyl-[acyl-carrier-protein] reductase (NADPH) (n-C14:1) | trans-3-cis-7-myristoleoyl-[acyl-carrier protein] + NADPH + H+ -> NADP+ + cis-tetradec-7-enoyl-[acyl-carrier protein] (n-C14:1) | cytosol | 1.3.1.10 | ECDH1ME8569_1230 | -
enoyl-[acyl-carrier-protein] reductase (NADPH) (n-C12:1) | NADPH + H+ + trans-3-cis-5-dodecenoyl-[acyl-carrier protein] -> NADP+ + cis-dodec-5-enoyl-[acyl-carrier protein] (n-C12:1) | cytosol | 1.3.1.10 | ECDH1ME8569_1230 | -
enoyl-[acyl-carrier-protein] reductase (NADPH) (n-C8:0) | NADPH + H+ + trans-Oct-2-enoyl-[acyl-carrier protein] -> NADP+ + Octanoyl-ACP (n-C8:0ACP) | cytosol | 2.3.1.86 | ECDH1ME8569_1230 | -
enoyl-[acyl-carrier-protein] reductase (NADPH) (n-C6:0) | trans-Hex-2-enoyl-[acyl-carrier protein] + NADPH + H+ -> Hexanoyl-ACP (n-C6:0ACP) + NADP+ | cytosol | 2.3.1.86 | ECDH1ME8569_1230 | -
enoyl-[acyl-carrier-protein] reductase (NADPH) (n-C4:0) | NADPH + But-2-enoyl-[acyl-carrier protein] + H+ -> Butyryl-ACP (n-C4:0ACP) + NADP+ | cytosol | 2.3.1.86 | ECDH1ME8569_1230 | -
D-alanine-D-alanine ligase (reversible) | 2 D-Alanine + ATP <-> H+ + ADP + D-Alanyl-D-alanine + Phosphate | cytosol | 6.3.2.4 | ECDH1ME8569_0367 or ECDH1ME8569_0089 | -
UDP-N-acetylmuramoyl-L-alanyl-D-glutamyl-meso-2,6-diaminopimeloyl-D-alanyl-D-alanine synthetase | D-Alanyl-D-alanine + UDP-N-acetylmuramoyl-L-alanyl-D-gamma-glutamyl-meso-2,6-diaminopimelate + ATP -> Phosphate + H+ + ADP + UDP-N-acetylmuramoyl-L-alanyl-D-glutamyl-meso-2,6-diaminopimeloyl-D-alanyl-D-alanine | cytosol | 6.3.2.10 | ECDH1ME8569_0083 | -
phospho-N-acetylmuramoyl-pentapeptide-transferase (meso-2,6-diaminopimelate) | Undecaprenyl phosphate + UDP-N-acetylmuramoyl-L-alanyl-D-glutamyl-meso-2,6-diaminopimeloyl-D-alanyl-D-alanine -> Undecaprenyl-diphospho-N-acetylmuramoyl-L-alanyl-D-glutamyl-meso-2,6-diaminopimeloyl-D-alanyl-D-alanine + UMP | cytosol | 2.7.8.13 | ECDH1ME8569_0084 | -
UDP-N-acetylglucosamine-N-acetylmuramyl-(pentapeptide)pyrophosphoryl-undecaprenol N-acetylglucosamine transferase | Undecaprenyl-diphospho-N-acetylmuramoyl-L-alanyl-D-glutamyl-meso-2,6-diaminopimeloyl-D-alanyl-D-alanine + UDP-N-acetyl-D-glucosamine -> UDP + H+ + Undecaprenyl-diphospho-N-acetylmuramoyl-(N-acetylglucosamine)-L-ala-D-glu-meso-2,6-diaminopimeloyl-D-ala-D-ala | cytosol | 2.4.1.227 | ECDH1ME8569_0087 | -
Ethanolamine ammonia-lyase | Ethanolamine -> Ammonium + Acetaldehyde | cytosol | 4.3.1.7 | ECDH1ME8569_2374 and ECDH1ME8569_2375 | -
fatty-acid-CoA ligase (decanoate transport via vectoral Co-A coupling) | Decanoate (n-C10:0) [periplasm] + H+ [periplasm] + CoA [cytosol] + ATP [cytosol] -> Decanoyl-CoA (n-C10:0CoA) [cytosol] + Diphosphate [cytosol] + H+ [cytosol] + AMP [cytosol] | several | - | ECDH1ME8569_1749 or ECDH1ME8569_1645 | -
fatty-acid-CoA thioesterase (decanoate) | H2O + Decanoyl-CoA (n-C10:0CoA) -> Decanoate (n-C10:0) + CoA + H+ | cytosol | 3.1.2.2 | ECDH1ME8569_0437 | -
fatty-acid-CoA ligase (dodecanoate transport via vectoral Co-A coupling) | Dodecanoate (n-C12:0) [periplasm] + H+ [periplasm] + CoA [cytosol] + ATP [cytosol] -> Diphosphate [cytosol] + H+ [cytosol] + Dodecanoyl-CoA (n-C12:0CoA) [cytosol] + AMP [cytosol] | several | - | ECDH1ME8569_1645 or ECDH1ME8569_1749 | -
fatty-acid-CoA thioesterase (dodecanoate) | Dodecanoyl-CoA (n-C12:0CoA) + H2O -> Dodecanoate (n-C12:0) + CoA + H+ | cytosol | 3.1.2.2 | ECDH1ME8569_0437 | -
fatty-acid-CoA ligase (tetradecanoate transport via vectoral Co-A coupling) | tetradecanoate (n-C14:0) [periplasm] + CoA [cytosol] + H+ [periplasm] + ATP [cytosol] -> Diphosphate [cytosol] + H+ [cytosol] + AMP [cytosol] + Tetradecanoyl-CoA (n-C14:0CoA) [cytosol] | several | - | ECDH1ME8569_1645 or ECDH1ME8569_1749 | -
fatty-acid-CoA thioesterase (tetradecanoate) | Tetradecanoyl-CoA (n-C14:0CoA) + H2O -> CoA + H+ + tetradecanoate (n-C14:0) | cytosol | 3.1.2.2 | ECDH1ME8569_0437 | -
fatty-acid-CoA ligase (tetradecenoate transport via vectoral Co-A coupling) | tetradecenoate (n-C14:1) [periplasm] + H+ [periplasm] + CoA [cytosol] + ATP [cytosol] -> Tetradecenoyl-CoA (n-C14:1CoA) [cytosol] + Diphosphate [cytosol] + H+ [cytosol] + AMP [cytosol] | several | - | ECDH1ME8569_1645 or ECDH1ME8569_1749 | -
fatty-acid-CoA thioesterase (tetradecenoate) | Tetradecenoyl-CoA (n-C14:1CoA) + H2O -> tetradecenoate (n-C14:1) + CoA + H+ | cytosol | - | ECDH1ME8569_0437 | -
fatty-acid-CoA ligase (hexadecanoate transport via vectoral Co-A coupling) | Hexadecanoate (n-C16:0) [periplasm] + CoA [cytosol] + ATP [cytosol] + H+ [periplasm] -> Palmitoyl-CoA (n-C16:0CoA) [cytosol] + Diphosphate [cytosol] + H+ [cytosol] + AMP [cytosol] | several | - | ECDH1ME8569_1645 or ECDH1ME8569_1749 | -
fatty-acid-CoA thioesterase (hexadecanoate) | Palmitoyl-CoA (n-C16:0CoA) + H2O -> Hexadecanoate (n-C16:0) + CoA + H+ | cytosol | 3.1.2.2, 3.1.2.22 | ECDH1ME8569_0437 | -
fatty-acid-CoA ligase (hexadecenoate transport via vectoral Co-A coupling) | CoA [cytosol] + H+ [periplasm] + Hexadecenoate (n-C16:1) [periplasm] + ATP [cytosol] -> Diphosphate [cytosol] + Hexadecenoyl-CoA (n-C16:1CoA) [cytosol] + H+ [cytosol] + AMP [cytosol] | several | - | ECDH1ME8569_1749 or ECDH1ME8569_1645 | -
fatty-acid-CoA thioesterase (hexadecenoate) | Hexadecenoyl-CoA (n-C16:1CoA) + H2O -> Hexadecenoate (n-C16:1) + CoA + H+ | cytosol | - | ECDH1ME8569_0437 | -
fatty-acid-CoA ligase (octadecanoate transport via vectoral Co-A coupling) | octadecanoate (n-C18:0) [periplasm] + CoA [cytosol] + H+ [periplasm] + ATP [cytosol] -> Diphosphate [cytosol] + H+ [cytosol] + Stearoyl-CoA (n-C18:0CoA) [cytosol] + AMP [cytosol] | several | - | ECDH1ME8569_1645 or ECDH1ME8569_1749 | -
fatty-acid-CoA thioesterase (octadecanoate) | H2O + Stearoyl-CoA (n-C18:0CoA) -> octadecanoate (n-C18:0) + CoA + H+ | cytosol | 3.1.2.2 | ECDH1ME8569_0437 | -
fatty-acid-CoA ligase (octadecenoate transport via vectoral Co-A coupling) | CoA [cytosol] + H+ [periplasm] + ATP [cytosol] + octadecenoate (n-C18:1) [periplasm] -> Octadecenoyl-CoA (n-C18:1CoA) [cytosol] + Diphosphate [cytosol] + H+ [cytosol] + AMP [cytosol] | several | - | ECDH1ME8569_1749 or ECDH1ME8569_1645 | -
fatty-acid-CoA thioesterase (octadecenoate) | Octadecenoyl-CoA (n-C18:1CoA) + H2O -> CoA + H+ + octadecenoate (n-C18:1) | cytosol | - | ECDH1ME8569_0437 | -
fatty-acid-CoA ligase (hexanoate transport via vectoral Co-A coupling) | CoA [cytosol] + H+ [periplasm] + ATP [cytosol] + Hexanoate (n-C6:0) [periplasm] -> Diphosphate [cytosol] + H+ [cytosol] + Hexanoyl-CoA (n-C6:0CoA) [cytosol] + AMP [cytosol] | several | - | ECDH1ME8569_1749 or ECDH1ME8569_1645 | -
fatty-acid-CoA thioesterase (hexanoate) | Hexanoyl-CoA (n-C6:0CoA) + H2O -> CoA + Hexanoate (n-C6:0) + H+ | cytosol | - | ECDH1ME8569_0437 | -
fatty-acid-CoA ligase (octanoate transport via vectoral Co-A coupling) | H+ [periplasm] + CoA [cytosol] + ATP [cytosol] + octanoate (n-C8:0) [periplasm] -> Octanoyl-CoA (n-C8:0CoA) [cytosol] + Diphosphate [cytosol] + H+ [cytosol] + AMP [cytosol] | several | - | ECDH1ME8569_1749 or ECDH1ME8569_1645 | -
fatty-acid-CoA thioesterase (octanoate) | Octanoyl-CoA (n-C8:0CoA) + H2O -> octanoate (n-C8:0) + CoA + H+ | cytosol | - | ECDH1ME8569_0437 | -
glucosamine-1-phosphate N-acetyltransferase | Acetyl-CoA + D-Glucosamine 1-phosphate -> CoA + H+ + N-Acetyl-D-glucosamine 1-phosphate | cytosol | 2.3.1.157, 2.3.1.4 | ECDH1ME8569_3618 | -
UDP-N-acetylglucosamine diphosphorylase | UTP + H+ + N-Acetyl-D-glucosamine 1-phosphate -> Diphosphate + UDP-N-acetyl-D-glucosamine | cytosol | 2.7.7.23 | ECDH1ME8569_3618 | -
UDP-N-acetylglucosamine:undecaprenylphosphate N-acetylglucosamine -1-phosphate transferase | Undecaprenyl phosphate + UDP-N-acetyl-D-glucosamine -> Undecaprenyl diphospho N-acetyl-glucosamine + UMP | cytosol | - | ECDH1ME8569_3666 | -
UDP-N-acetyl-D-mannosaminuronic acid transferase | Undecaprenyl diphospho N-acetyl-glucosamine + UDP-N-acetyl-D-mannosaminouronate -> UDP + H+ + Undecaprenyl-diphospho-N-acetylglucosamine-N-acetylmannosaminuronate | cytosol | 2.4.1.180 | ECDH1ME8569_3677 | -
dTDP-N-4-acetamido-4,6-dideoxy-D-galactose transferase | dTDP-4-acetamido-4,6-dideoxy-D-galactose + Undecaprenyl-diphospho-N-acetylglucosamine-N-acetylmannosaminuronate -> Undecaprenyl-diphospho N-acetylglucosamine-N-acetylmannosaminuronate-N-acetamido-4,6-dideoxy-D-galactose + dTDP + H+ | cytosol | 2.4.1.325 | ECDH1ME8569_3675 | -
UDP-N-acetylglucosamine 2-epimerase | UDP-N-acetyl-D-glucosamine <-> UDP-N-acetyl-D-mannosamine | cytosol | 5.1.3.14 | ECDH1ME8569_3668 | -
UDP-N-acetyl-D-mannosamine oxidoreductase | 2 NAD+ + UDP-N-acetyl-D-mannosamine + H2O -> 3 H+ + UDP-N-acetyl-D-mannosaminouronate + 2 NADH | cytosol | 1.1.1.336 | ECDH1ME8569_3669 | -
UDP-N-acetylglucosamine 1-carboxyvinyltransferase | Phosphoenolpyruvate + UDP-N-acetyl-D-glucosamine -> UDP-N-acetyl-3-O-(1-carboxyvinyl)-D-glucosamine + Phosphate | cytosol | 2.5.1.7 | ECDH1ME8569_3078 | -
UDP-N-acetylenolpyruvoylglucosamine reductase | NADPH + H+ + UDP-N-acetyl-3-O-(1-carboxyvinyl)-D-glucosamine -> UDP-N-acetylmuramate + NADP+ | cytosol | 1.3.1.98 | ECDH1ME8569_3836 | -
UDP-N-acetylmuramoyl-L-alanine synthetase | L-Alanine + UDP-N-acetylmuramate + ATP -> ADP + H+ + Phosphate + UDP-N-acetylmuramoyl-L-alanine | cytosol | 6.3.2.8 | ECDH1ME8569_0088 | -
UDP-N-acetylmuramoyl-L-alanyl-D-glutamate synthetase | ATP + D-Glutamate + UDP-N-acetylmuramoyl-L-alanine -> ADP + H+ + UDP-N-acetylmuramoyl-L-alanyl-D-glutamate + Phosphate | cytosol | 6.3.2.9 | ECDH1ME8569_0085 | -
UDP-N-acetylmuramoyl-L-alanyl-D-glutamyl-meso-2,6-diaminopimelate synthetase | meso-2,6-Diaminoheptanedioate + UDP-N-acetylmuramoyl-L-alanyl-D-glutamate + ATP -> ADP + H+ + UDP-N-acetylmuramoyl-L-alanyl-D-gamma-glutamyl-meso-2,6-diaminopimelate + Phosphate | cytosol | 6.3.2.13 | ECDH1ME8569_0082 | -
glucose-1-phosphate thymidylyltransferase | dTTP + H+ + D-Glucose 1-phosphate -> Diphosphate + dTDPglucose | cytosol | 2.7.7.24 | ECDH1ME8569_1976 or ECDH1ME8569_3671 | -
dTDPglucose 4,6-dehydratase | dTDPglucose -> H2O + dTDP-4-dehydro-6-deoxy-D-glucose | cytosol | 4.2.1.46 | ECDH1ME8569_3670 or ECDH1ME8569_1978 | -
dTDP-4-amino-4,6-dideoxy-D-glucose transaminase | dTDP-4-dehydro-6-deoxy-D-glucose + L-Glutamate -> dTDP-4-amino-4,6-dideoxy-D-galactose + 2-Oxoglutarate | cytosol | 2.6.1.59 | ECDH1ME8569_3673 | -
dTDP-4-amino-4,6-dideoxy-D-glucose acetyltransferase | dTDP-4-amino-4,6-dideoxy-D-galactose + Acetyl-CoA -> dTDP-4-acetamido-4,6-dideoxy-D-galactose + H+ + CoA | cytosol | 2.3.1.210 | ECDH1ME8569_3672 | -
UTP-glucose-1-phosphate uridylyltransferase (irreversible) | UTP + H+ + D-Glucose 1-phosphate -> Diphosphate + UDPglucose | cytosol | 2.7.7.64, 2.7.7.9 | ECDH1ME8569_1174 | -
UDPglucose 6-dehydrogenase | 2 NAD+ + UDPglucose + H2O -> UDP-D-glucuronate + 3 H+ + 2 NADH | cytosol | 1.1.1.22 | ECDH1ME8569_1964 | -
glutamine-fructose-6-phosphate transaminase | L-Glutamine + D-Fructose 6-phosphate -> L-Glutamate + D-Glucosamine 6-phosphate | cytosol | 2.6.1.16 | ECDH1ME8569_3617 | -
phosphoglucosamine mutase | D-Glucosamine 1-phosphate <-> D-Glucosamine 6-phosphate | cytosol | 5.4.2.10 | ECDH1ME8569_3065 | -
glutamate racemase | D-Glutamate <-> L-Glutamate | cytosol | 5.1.1.3 | ECDH1ME8569_3835 | -
myo-inositol 1-phosphatase | 1D-myo-Inositol 1-phosphate + H2O -> Phosphate + myo-Inositol | cytosol | 3.1.3.25 | ECDH1ME8569_2460 | -
dTDP-4-dehydrorhamnose reductase | dTDP-4-dehydro-6-deoxy-L-mannose + NADPH + H+ -> NADP+ + dTDP-L-rhamnose | cytosol | 1.1.1.133 | ECDH1ME8569_1977 | -
undecaprenyl-diphosphatase | Undecaprenyl diphosphate + H2O -> H+ + Undecaprenyl phosphate + Phosphate | cytosol | - | ECDH1ME8569_0793 or ECDH1ME8569_1219 or ECDH1ME8569_2954 | -
Undecaprenyl phosphate 4-amino-4-deoxy L-arabinose synthase | Undecaprenyl phosphate + uridine 5''-diphospho-{beta}-4-deoxy-4-amino-L-arabinose -> undecaprenyl phosphate-4-amino-4-deoxy-L-arabinose + UDP | cytosol | - | EcDH1_1404 | -
undecaprenyl-diphosphatase (periplasm) | Undecaprenyl diphosphate + H2O -> H+ + Undecaprenyl phosphate + Phosphate | periplasm | - | ECDH1ME8569_1219 or ECDH1ME8569_2954 or ECDH1ME8569_0793 | -
UDPgalactopyranose mutase | UDPgalactose -> UDP-D-galacto-1,4-furanose | cytosol | 5.4.99.9 | ECDH1ME8569_1973 | -
GDP-4-dehydro-6-deoxy-D-mannose epimerase | GDP-4-dehydro-6-deoxy-D-mannose -> GDP-4-oxo-L-fucose | cytosol | 5 | ECDH1ME8569_1989 | -
GDP-4-oxo-L-fucose reductase | NADPH + H+ + GDP-4-oxo-L-fucose -> GDP-L-fucose + NADP+ | cytosol | 1.1.1.271 | ECDH1ME8569_1989 | -
GDP-mannose mannosyl hydrolase | GDP-D-mannose + H2O -> GDP + H+ + D-Mannose | cytosol | - | ECDH1ME8569_1988 | -
GDP-mannose phyrophosphatase | GDP-D-mannose + H2O -> 2 H+ + GMP + D-Mannose 1-phosphate | cytosol | 3.6.1.-, 3.6.1.21 | ECDH1ME8569_2392 | -
mannose-1-phosphate guanylyltransferase (GDP) | GDP + H+ + D-Mannose 1-phosphate -> GDP-D-mannose + Phosphate | cytosol | 2.7.7.22 | ECDH1ME8569_1986 | -
GDP-D-mannose dehydratase | GDP-D-mannose -> GDP-4-dehydro-6-deoxy-D-mannose + H2O | cytosol | 4.2.1.47 | ECDH1ME8569_1990 | -

Genes: ECDH1ME8569_0905, ECDH1ME8569_0173, ECDH1ME8569_1028, ECDH1ME8569_2261, ECDH1ME8569_1030, ECDH1ME8569_2743, ECDH1ME8569_1029, ECDH1ME8569_3675, ECDH1ME8569_3666, ECDH1ME8569_3677, ECDH1ME8569_0367, ECDH1ME8569_0089, ECDH1ME8569_1230, ECDH1ME8569_2374, ECDH1ME8569_2375, ECDH1ME8569_0389, ECDH1ME8569_0437, ECDH1ME8569_1749, ECDH1ME8569_1645, ECDH1ME8569_3618, ECDH1ME8569_1976, ECDH1ME8569_3671, ECDH1ME8569_1174, ECDH1ME8569_1989, ECDH1ME8569_1988, ECDH1ME8569_2392, ECDH1ME8569_3617, ECDH1ME8569_3835, ECDH1ME8569_1990, ECDH1ME8569_1986, ECDH1ME8569_2460, ECDH1ME8569_0084, ECDH1ME8569_3065, ECDH1ME8569_3672, ECDH1ME8569_3673, ECDH1ME8569_1977, ECDH1ME8569_3670, ECDH1ME8569_1978, ECDH1ME8569_0082, ECDH1ME8569_3669, ECDH1ME8569_3668, ECDH1ME8569_3078, ECDH1ME8569_0087, ECDH1ME8569_0085, ECDH1ME8569_0088, ECDH1ME8569_3836, ECDH1ME8569_0793, ECDH1ME8569_1219, ECDH1ME8569_2954, ECDH1ME8569_1973, ECDH1ME8569_1964, ECDH1ME8569_0083, EcDH1_1404

Subsystem: Cell Envelope Biosynthesis